# Cardiolipin Biosynthesis CL(13:0/21:0/i-22:0/a-25:0) (SMP0195946, PW197639)

Organism: Homo sapiens
Category: Metabolite Pathway / Metabolic

## Reactions among these elements
1. Dihydroxyacetone phosphate + NADH => Glycerol 3-phosphate + NAD; catalysed by Glycerol-3-phosphate dehydrogenase [NAD(+)], cytoplasmic (GPD1)

## Proteins
Glycerol-3-phosphate dehydrogenase [NAD(+)], cytoplasmic (GPD1, P21695); 1-Acyl-sn-glycerol-3-phosphate acyltransferase epsilon (AGPAT5, Q9NUQ2); Phosphatidate cytidylyltransferase 2 (CDS2, O95674); CDP-diacylglycerol--glycerol-3-phosphate 3-phosphatidyltransferase, mitochondrial (PGS1, Q32NB8); Phosphatidylglycerophosphatase and protein-tyrosine phosphatase 1 (PTPMT1, Q8WUK0); Cardiolipin synthase (CRLS1, Q9UJA2); Glycerol-3-phosphate acyltransferase

## Genes in the diagram
GPAM

## Metabolites
CDP-DG(i-22:0/a-25:0); Coenzyme A; Cytidine monophosphate; Cytidine triphosphate; Dihydroxyacetone phosphate; Glycerol 3-phosphate; Heneicosanoyl-CoA; Hydrogen Ion; NAD; NADH; PG(16:0/16:0); Phosphate; Pyrophosphate; Tridecanoyl-CoA; Water

## Description
Cardiolipin (CL) is an important component of the inner mitochondrial membrane where it constitutes about 20% of the total lipid composition. It is essential for the optimal function of numerous enzymes that are involved in mitochondrial energy metabolism (Wikipedia). Cardiolipin biosynthesis occurs mainly in the mitochondria, but there also exists an alternative synthesis route for CDP-diacylglycerol that takes place in the endoplasmic reticulum. This second route may supplement this pathway. All membrane-localized enzymes are coloured dark green in the image. First, dihydroxyacetone phosphate (or glycerone phosphate) from glycolysis is used by the cytosolic enzyme glycerol-3-phosphate dehydrogenase [NAD(+)] to synthesize sn-glycerol 3-phosphate. Second, the mitochondrial outer membrane enzyme glycerol-3-phosphate acyltransferase esterifies an acyl-group to the sn-1 position of sn-glycerol 3-phosphate to form 1-acyl-sn-glycerol 3-phosphate (lysophosphatidic acid or LPA). Third, the enzyme 1-acyl-sn-glycerol-3-phosphate acyltransferase converts LPA into phosphatidic acid (PA or 1,2-diacyl-sn-glycerol 3-phosphate) by esterifying an acyl-group to the sn-2 position of the glycerol backbone. PA is then transferred to the inner mitochondrial membrane to continue cardiolipin synthesis. Fourth, magnesium-dependent phosphatidate cytidylyltransferase catalyzes the conversion of PA into CDP-diacylglycerol. Fifth, CDP-diacylglycerol--glycerol-3-phosphate 3-phosphatidyltransferase synthesizes phosphatidylglycerophosphate (PGP). Sixth, phosphatidylglycerophosphatase and protein-tyrosine phosphatase dephosphorylates PGP to form phosphatidylglycerol (PG). Last, cardiolipin synthase catalyzes the synthesis of cardiolipin by transferring a phosphatidyl group from a second CDP-diacylglycerol to PG. It requires a divalent metal cation cofactor.

## References
PMID 16678169, PMID 21173190, PMID 22409430, PMID 16460752, PMID 24549054, PMID 7772607, PMID 14702039, PMID 17974005